One subsystem of CfelisWinnie (maureencarey/paradigm), a genome-scale metabolic model of an organism or community that the file does not name: 12 reactions and 4 genes.
The model file names no subsystems; reactions are grouped by the subsystem or pathway that their identifiers have in BiGG, VMH, KEGG or MetaCyc, so a group may be only a fragment of its pathway.

- Acetyl-CoA + 8 H+ + 3 Malonyl CoA C24H33N7O19P3S + 6 NADPH -> 3 CO2 + 4 CoA + 2 H2O + 6 NADP+ + Octanoate (n-C8:0) in the cytosol. Fatty acid synthase  n C80   lumped reaction (EC 2.3.1.85), encoded by CF000389.mRNA-p1. MetaNetX MNXR99416.
- 3 H+ + Malonyl CoA C24H33N7O19P3S + 2 NADPH + Octanoate (n-C8:0) -> CO2 + CoA + Decanoate (n-C10:0) + H2O + 2 NADP+ in the cytosol. Fatty acid synthase  n C100 (EC 2.3.1.85), encoded by CF000389.mRNA-p1. MetaNetX MNXR99382.
- Decanoate (n-C10:0) + 3 H+ + Malonyl CoA C24H33N7O19P3S + 2 NADPH -> CO2 + CoA + Dodecanoate (n-C12:0) + H2O + 2 NADP+ in the cytosol. Fatty acid synthase  n C120 (EC 2.3.1.85), encoded by CF000389.mRNA-p1. MetaNetX MNXR99386.
- Dodecanoate (n-C12:0) + 3 H+ + Malonyl CoA C24H33N7O19P3S + 2 NADPH -> CO2 + CoA + H2O + 2 NADP+ + Tetradecanoate (n-C14:0) in the cytosol. Fatty acid synthase  n C140 (EC 2.3.1.85), encoded by CF000389.mRNA-p1. MetaNetX MNXR99390.
- 3 H+ + Malonyl CoA C24H33N7O19P3S + 2 NADPH + Tetradecanoate (n-C14:0) -> CO2 + CoA + H2O + Hexadecanoate (n-C16:0) + 2 NADP+ in the cytosol. Fatty acid synthase  n C160 (EC 2.3.1.85), encoded by CF000389.mRNA-p1. MetaNetX MNXR99396.
- 3 H+ + Hexadecanoate (n-C16:0) + Malonyl CoA C24H33N7O19P3S + 2 NADPH -> CO2 + CoA + H2O + 2 NADP+ + Octadecanoate (n-C18:0) in the cytosol. Fatty acid synthase  n C180 (EC 2.3.1.85), encoded by CF000389.mRNA-p1. MetaNetX MNXR99402.
- 9 H+ + 3 Malonyl CoA C24H33N7O19P3S + 6 NADPH + Octadecanoate (n-C18:0) -> 3 CO2 + 3 CoA + 3 H2O + 6 NADP+ + Tetracosanoate n C240 in the cytosol. Fatty acid synthase  n C240   lumped reaction, encoded by CF002172.mRNA-p1. MetaNetX MNXR99410.
- 3 H+ + Malonyl CoA C24H33N7O19P3S + 2 NADPH + Tetracosanoate n C240 -> CO2 + CoA + H2O + Hexacosanoate n C260 + 2 NADP+ in the cytosol. Fatty acid synthase  n C260, encoded by CF002172.mRNA-p1. MetaNetX MNXR99411.
- ATP + CoA + Dodecanoate (n-C12:0) -> AMP + Dodecanoyl-CoA (n-C12:0CoA) + Diphosphate in the cytosol. Long-Chain-Fatty-Acid Coenzyme A Ligase, no gene assigned.
- ATP + Coniferonic acid (18:4(5Z,9Z,12Z,15Z)) + CoA -> AMP + Coniferonyl-coa + H+ + Diphosphate in the cytosol. Coniferonic acid:CoA ligase (AMP-forming), encoded by CF002679.mRNA-p1. MetaNetX MNXR96442.
- ATP + CoA + Tetradecenoate (n-C14:1) -> AMP + Diphosphate + Tetradecenoyl-CoA (n-C14:1CoA) in the cytosol. Fatty acid  CoA ligase  tetradecenoate (EC 6.2.1.3), encoded by CF000672.mRNA-p1 or CF002679.mRNA-p1. MetaNetX MNXR99148.
- ATP + CoA + Pinolenic acid (18:3(5Z,9Z,12Z)) -> AMP + Pinolenyl-coa + Diphosphate in the cytosol. Pinolenic acid:CoA ligase (AMP-forming), encoded by CF002679.mRNA-p1. MetaNetX MNXR102318.

Subsystem: Fatty Acid Metabolism